One subsystem of Path2Models BMID000000142428, a genome-scale metabolic model of Acinetobacter baumannii (strain TCDC-AB0715): 17 reactions and 19 genes.
The model assigns no subsystems; reactions are grouped by the KEGG pathway of their KEGG reaction, so a group may be only a fragment of its pathway. Arrows are two-way because the pipeline did not curate directions.

1. Biotinyl-5'-AMP:apo-[carboxylase] ligase (AMP-forming), EC 6.3.4.10, 6.3.4.11, 6.3.4.15, 6.3.4.9
   H(+) + AMP + Holo-[carboxylase] <-> biotinyl-5'-AMP + Apo-[carboxylase]  (intracellular)
   Genes: ABTW07_0784

2. biotin:CoA ligase (AMP-forming), EC 6.2.1.11, 6.3.4.10, 6.3.4.11, 6.3.4.15, 6.3.4.9
   H(+) + ATP + biotin <-> diphosphate(3-) + biotinyl-5'-AMP  (intracellular)
   Genes: ABTW07_0784

3. 7,8-Diaminononanoate:carbon-dioxide cyclo-ligase, EC 6.3.3.3
   3 H(+) + dethiobiotin(1-) + ADP + phosphate <-> 7,8-diaminononanoate cation + CO(2) + ATP  (intracellular)
   Genes: ABTW07_0798

4. 6-Carboxyhexanoyl-CoA:L-alanine C-carboxyhexanoyltransferase (decarboxylating), EC 2.3.1.47
   H(+) + L-alanine zwitterion + pimeloyl-CoA(5-) <-> 8-amino-7-oxononanoic acid zwitterion + CoA + CO(2)  (intracellular)
   Genes: ABTW07_0796

5. S-Adenosyl-L-methionine:8-amino-7-oxononanoate aminotransferase, EC 2.6.1.62
   8-amino-7-oxononanoic acid zwitterion + S-adenosyl-L-methionine <-> 7,8-diaminononanoate cation + S-adenosyl-4-methylthio-2-oxobutanoate  (intracellular)
   Genes: ABTW07_0795

6. RXN-11484.c, EC 2.3.1.47
   8-amino-7-oxononanoic acid zwitterion + CO(2) + holo-[acyl-carrier protein] <-> Pimelyl-[acyl-carrier protein] + L-alanine zwitterion  (intracellular)
   Genes: ABTW07_0796

7. pimelyl-[acyl-carrier protein] methyl ester hydrolase, EC 3.1.1.85
   Pimelyl-[acyl-carrier protein] + methanol <-> Pimelyl-[acyl-carrier protein] methyl ester + H2O  (intracellular)
   Genes: ABTW07_0794

8. pimelyl-[acyl-carrier protein]-methyl-ester:NADP+ oxidoreductase, EC 1.3.1.10
   H(+) + NADPH + Enoylpimeloyl-[acp] methyl ester <-> Pimelyl-[acyl-carrier protein] methyl ester + NADP(+)  (intracellular)
   Genes: ABTW07_0572

9. 3-hydroxyglutaryl-[acp]-methyl-ester:NADP+ oxidoreductase, EC 1.1.1.100
   H(+) + NADPH + 3-Ketoglutaryl-[acp] methyl ester <-> NADP(+) + 3-Hydroxyglutaryl-[acp] methyl ester  (intracellular)
   Genes: ABTW07_0562 or ABTW07_0807 or ABTW07_1613 or ABTW07_2182 or ABTW07_2453

10. 3-hydroxyglutaryl-[acp]-methyl-ester hydro-lyase, EC 4.2.1.59
   H2O + Enoylglutaryl-[acp] methyl ester <-> 3-Hydroxyglutaryl-[acp] methyl ester  (intracellular)
   Genes: ABTW07_2295

11. glutaryl-[acp]-methyl-ester:NADP+ oxidoreductase, EC 1.3.1.10
   H(+) + NADPH + Enoylglutaryl-[acp] methyl ester <-> NADP(+) + Glutaryl-[acp] methyl ester  (intracellular)
   Genes: ABTW07_0572

12. glutaryl-[acp]-methyl-ester:malonyl-[acyl-carrier protein] C-acyltransferase (decarboxylating), EC 2.3.1.179, 2.3.1.41
   CO(2) + holo-[acyl-carrier protein] + 3-Ketopimeloyl-[acp] methyl ester <-> carboxyacetyl-[acyl-carrier protein] + Glutaryl-[acp] methyl ester  (intracellular)
   Genes: ABTW07_0113 or ABTW07_0560 or ABTW07_0844 or ABTW07_0563

13. S-adenosyl-L-methionine:malonyl-CoA O-methyltransferase, EC 2.1.1.197
   H(+) + S-adenosyl-L-homocysteine + Malonyl-[acp] methyl ester <-> S-adenosyl-L-methionine + carboxyacetyl-[acyl-carrier protein]  (intracellular)
   Genes: ABTW07_0797

14. dethiobiotin:sulfur sulfurtransferase, EC 2.8.1.6
   2 H(+) + dethiobiotin(1-) + 2 S-adenosyl-L-methionine + 2 e(-) + a sulfur acceptor <-> biotin + 2 5'-deoxyadenosine + 2 L-methionine zwitterion  (intracellular)
   Genes: ABTW07_1231 or ABTW07_1743

15. malonyl-[acyl-carrier protein]-methyl-ester:malonyl-[acyl-carrier protein] C-acyltransferase, EC 2.3.1.179, 2.3.1.41
   CO(2) + holo-[acyl-carrier protein] + 3-Ketoglutaryl-[acp] methyl ester <-> carboxyacetyl-[acyl-carrier protein] + Malonyl-[acp] methyl ester  (intracellular)
   Genes: ABTW07_0113 or ABTW07_0560 or ABTW07_0844 or ABTW07_0563

16. 3-hydroxypimeloyl-[acp]-methyl-ester:NADP+ oxidoreductase, EC 1.1.1.100
   H(+) + NADPH + 3-Ketopimeloyl-[acp] methyl ester <-> NADP(+) + 3-Hydroxypimeloyl-[acp] methyl ester  (intracellular)
   Genes: ABTW07_0562 or ABTW07_0807 or ABTW07_1613 or ABTW07_2182 or ABTW07_2453

17. 3-hydroxypimeloyl-[acp]-methyl-ester hydro-lyase, EC 4.2.1.59
   H2O + Enoylpimeloyl-[acp] methyl ester <-> 3-Hydroxypimeloyl-[acp] methyl ester  (intracellular)
   Genes: ABTW07_2295

Genes: ABTW07_0784, ABTW07_1231, ABTW07_1743, ABTW07_0798, ABTW07_0795, ABTW07_0796, ABTW07_0794, ABTW07_0797, ABTW07_0562, ABTW07_0807, ABTW07_1613, ABTW07_2182, ABTW07_2453, ABTW07_2295, ABTW07_0572, ABTW07_0113, ABTW07_0560, ABTW07_0844, ABTW07_0563

Subsystem: Biotin metabolism